Fatty acid degradation in Methylobacterium populi (strain ATCC BAA-705 / NCIMB 13946 / BJ001)
Subsystem of Path2Models BMID000000140864, a genome-scale metabolic model of Methylobacterium populi (strain ATCC BAA-705 / NCIMB 13946 / BJ001). It holds 23 reactions and 23 genes.
The model assigns no subsystems; reactions are grouped by the KEGG pathway of their KEGG reaction, so a group may be only a fragment of its pathway. Arrows are two-way because the pipeline did not curate directions.

- H2O + crotonoyl-CoA(4-) ⇌ (S)-3-hydroxybutanoyl-CoA(4-) in the intracellular. (S)-3-Hydroxybutanoyl-CoA hydro-lyase (EC 4.2.1.-, 4.2.1.116, 4.2.1.17, 4.2.1.55), encoded by MPOP_RS06380 or MPOP_RS17100 or MPOP_RS23505 or MetaCyc_GHMI_1304_MONOMER or MetaCyc_GHMI_4350_MONOMER or MetaCyc_GHMI_4822_MONOMER or MetaCyc_GHMI_5018_MONOMER or MetaCyc_GHMI_5261_MONOMER.
- H(+) + NADH(2-) + acetoacetyl-CoA(4-) ⇌ (S)-3-hydroxybutanoyl-CoA(4-) + NAD(+) in the intracellular. (S)-3-Hydroxybutanoyl-CoA:NAD+ oxidoreductase (EC 1.1.1.157, 1.1.1.211, 1.1.1.35), encoded by MPOP_RS17100 or MPOP_RS08495.
- (R)-3-hydroxybutanoyl-CoA(4-) ⇌ (S)-3-hydroxybutanoyl-CoA(4-) in the intracellular. (S)-3-Hydroxybutanoyl-CoA 3-epimerase (EC 5.1.2.3), encoded by MPOP_RS17100.
- H(+) + NADH(2-) + 3-oxohexanoyl-CoA ⇌ (S)-3-hydroxyhexanoyl-CoA + NAD(+) in the intracellular. (S)-hydroxyhexanoyl-CoA:NAD+ oxidoreductase (EC 1.1.1.211, 1.1.1.35), encoded by MPOP_RS17100.
- H2O + trans-hex-2-enoyl-CoA ⇌ (S)-3-hydroxyhexanoyl-CoA in the intracellular. (S)-Hydroxyhexanoyl-CoA hydro-lyase (EC 4.2.1.-, 4.2.1.17, 4.2.1.74), encoded by MPOP_RS06380 or MPOP_RS17100 or MPOP_RS23505.
- H(+) + NADH(2-) + 3-oxooctanoyl-CoA ⇌ (S)-3-hydroxyoctanoyl-CoA + NAD(+) in the intracellular. (S)-hydroxyoctanoyl-CoA:NAD+ oxidoreductase (EC 1.1.1.211, 1.1.1.35), encoded by MPOP_RS17100.
- H2O + trans-oct-2-enoyl-CoA ⇌ (S)-3-hydroxyoctanoyl-CoA in the intracellular. (S)-Hydroxyoctanoyl-CoA hydro-lyase (EC 4.2.1.17, 4.2.1.74), encoded by MPOP_RS06380 or MPOP_RS17100 or MPOP_RS23505.
- H(+) + NADH(2-) + 3-oxodecanoyl-CoA ⇌ (S)-3-hydroxydecanoyl-CoA + NAD(+) in the intracellular. (S)-hydroxydecanoyl-CoA:NAD+ oxidoreductase (EC 1.1.1.211, 1.1.1.35), encoded by MPOP_RS17100.
- H2O + trans-dec-2-enoyl-CoA ⇌ (S)-3-hydroxydecanoyl-CoA in the intracellular. (S)-Hydroxydecanoyl-CoA hydro-lyase (EC 4.2.1.17, 4.2.1.74), encoded by MPOP_RS06380 or MPOP_RS17100 or MPOP_RS23505 or MetaCyc_GHMI_1304_MONOMER or MetaCyc_GHMI_4350_MONOMER or MetaCyc_GHMI_4822_MONOMER or MetaCyc_GHMI_5018_MONOMER or MetaCyc_GHMI_5261_MONOMER.
- H(+) + 2 a reduced rubredoxin + NAD(+) ⇌ NADH(2-) + 2 an oxidized rubredoxin in the intracellular. rubredoxin:NAD+ oxidoreductase (EC 1.18.1.1, 1.18.1.3, 1.18.1.4), encoded by MPOP_RS23040 or MPOP_RS04585.
- H(+) + NADH(2-) + 3-oxolauroyl-CoA ⇌ (S)-3-hydroxylauroyl-CoA + NAD(+) in the intracellular. (S)-3-hydroxydodecanoyl-CoA:NAD+ oxidoreductase (EC 1.1.1.211, 1.1.1.35), encoded by MPOP_RS17100.
- H2O + trans-dodec-2-enoyl-CoA(4-) ⇌ (S)-3-hydroxylauroyl-CoA in the intracellular. (S)-3-Hydroxydodecanoyl-CoA hydro-lyase (EC 4.2.1.17, 4.2.1.74), encoded by MPOP_RS06380 or MPOP_RS17100 or MPOP_RS23505.
- H(+) + NADH(2-) + 3-oxotetradecanoyl-CoA ⇌ (S)-3-hydroxytetradecanoyl-CoA + NAD(+) in the intracellular. (S)-3-Hydroxytetradecanoyl-CoA:NAD+ oxidoreductase (EC 1.1.1.211, 1.1.1.35), encoded by MPOP_RS17100.
- H2O + trans-tetradec-2-enoyl-CoA ⇌ (S)-3-hydroxytetradecanoyl-CoA in the intracellular. (S)-3-Hydroxytetradecanoyl-CoA hydro-lyase (EC 4.2.1.17, 4.2.1.74), encoded by MPOP_RS06380 or MPOP_RS17100 or MPOP_RS23505.
- H2O + aldehyde + NAD(+) ⇌ 2 H(+) + NADH(2-) + fatty acid anion in the intracellular. Aldehyde:NAD+ oxidoreductase (EC 1.2.1.3, 1.2.1.5), encoded by MPOP_RS06255 or adh or MetaCyc_GHMI_1279_MONOMER or MetaCyc_GHMI_1285_MONOMER or MetaCyc_GHMI_3672_MONOMER or MetaCyc_GHMI_4788_MONOMER.
- H(+) + NADH(2-) + 3-oxopalmitoyl-CoA(4-) ⇌ NAD(+) + (S)-3-hydroxypalmitoyl-CoA in the intracellular. (S)-3-Hydroxyhexadecanoyl-CoA:NAD+ oxidoreductase (EC 1.1.1.211, 1.1.1.35), encoded by MPOP_RS17100.
- H2O + (E)-hexadec-2-enoyl-CoA ⇌ (S)-3-hydroxypalmitoyl-CoA in the intracellular. (S)-3-Hydroxyhexadecanoyl-CoA hydro-lyase (EC 4.2.1.17, 4.2.1.74), encoded by MPOP_RS06380 or MPOP_RS17100 or MPOP_RS23505.
- H(+) + NADH(2-) + aldehyde ⇌ NAD(+) + a primary alcohol in the intracellular. primary_alcohol:NAD+ oxidoreductase (EC 1.1.1.1, 1.1.1.71), encoded by MetaCyc_GHMI_735_MONOMER.
- ATP + oleate + holo-[acyl-carrier protein] ⇌ diphosphate(3-) + AMP + acyl-[acyl-carrier protein] in the intracellular. Long-chain-fatty-acid:[acyl-carrier-protein] ligase (AMP-forming) (EC 6.2.1.20), encoded by MPOP_RS07530 or MetaCyc_GHMI_1543_MONOMER.
- diphosphate(3-) + AMP + palmitoyl-CoA ⇌ palmitate + CoA + ATP in the intracellular. Palmitate:CoA ligase (AMP-forming) (EC 6.2.1.12, 6.2.1.3), encoded by MPOP_RS19530.
- trans,cis-Lauro-2,6-dienoyl-CoA ⇌ cis,cis-3,6-Dodecadienoyl-CoA in the intracellular. cis,cis-3,6-Dodecadienoyl-CoA delta3-cis-delta2-trans-isomerase (EC 5.3.3.8), encoded by MPOP_RS17100.
- CoA + 3-oxohexanoyl-CoA ⇌ acetyl-CoA(4-) + butanoyl-CoA in the intracellular. butanoyl-CoA:acetyl-CoA C-butanoyltransferase (EC 2.3.1.155, 2.3.1.16, 2.3.1.9), encoded by MPOP_RS17115 or MPOP_RS18230.
- CoA + acetoacetyl-CoA(4-) ⇌ 2 acetyl-CoA(4-) in the intracellular. Acetyl-CoA:acetyl-CoA C-acetyltransferase (EC 2.3.1.16, 2.3.1.9), encoded by MPOP_RS17115 or MPOP_RS18230.

Genes: MPOP_RS17100, MPOP_RS08495, MPOP_RS06380, MPOP_RS23505, MetaCyc_GHMI_1304_MONOMER, MetaCyc_GHMI_4350_MONOMER, MetaCyc_GHMI_4822_MONOMER, MetaCyc_GHMI_5018_MONOMER, MetaCyc_GHMI_5261_MONOMER, MPOP_RS07530, MetaCyc_GHMI_1543_MONOMER, MPOP_RS17115, MPOP_RS18230, MPOP_RS23040, MPOP_RS04585, MPOP_RS06255, adh, MetaCyc_GHMI_1279_MONOMER, MetaCyc_GHMI_1285_MONOMER, MetaCyc_GHMI_3672_MONOMER, MetaCyc_GHMI_4788_MONOMER, MPOP_RS19530, MetaCyc_GHMI_735_MONOMER